iML1515_bdo_production (SystemsBioinformatics/CatProductsAnalysis): Nucleotide Salvage Pathway
Organism: Escherichia coli str. K-12 substr. MG1655
150 reactions and 99 genes.
The model file names no subsystems; reactions are grouped by the subsystem or pathway that their identifiers have in BiGG, VMH, KEGG or MetaCyc, so a group may be only a fragment of its pathway.

reaction | equation | compartment | EC | gene rule | PMID
NDP3: Nucleoside diphosphatase  GDP | GDP + H2O -> GMP + H+ + Phosphate | cytosol | 3.6.1.6, 3.6.1.5, 3.6.1.42 | nudJ or yibQ | -
NTD9: 5'-nucleotidase (GMP) | GMP + H2O -> Guanosine + Phosphate | cytosol | 3.1.3.5 | umpG or yrfG or yfdR or umpH | -
PUNP3: Purine-nucleoside phosphorylase (Guanosine) | Guanosine + Phosphate <-> Guanine + Alpha-D-Ribose 1-phosphate | cytosol | 2.4.2.15, 2.4.2.1 | xapA or deoD | -
GUAD: Guanine deaminase | Guanine + H2O + H+ -> Ammonium + Xanthine | cytosol | 3.5.4.3 | guaD | -
XPPT: Xanthine phosphoribosyltransferase | 5-Phospho-alpha-D-ribose 1-diphosphate + Xanthine -> Diphosphate + Xanthosine 5'-phosphate | cytosol | 2.4.2.8, 2.4.2.22 | gpt | -
NTD10: 5'-nucleotidase (XMP) | H2O + Xanthosine 5'-phosphate -> Phosphate + Xanthosine | cytosol | 3.1.3.5 | umpG | -
PUNP7: Purine-nucleoside phosphorylase (Xanthosine) | Phosphate + Xanthosine <-> Alpha-D-Ribose 1-phosphate + Xanthine | cytosol | 2.4.2.1, 2.4.2.- | xapA | -
PYNP2r: Pyrimidine-nucleoside phosphorylase (uracil) | Phosphate + Uridine <-> Alpha-D-Ribose 1-phosphate + Uracil | cytosol | 2.4.2.3, 2.4.2.2 | udp | -
PUNP1: Purine-nucleoside phosphorylase (Adenosine) | Adenosine + Phosphate <-> Adenine + Alpha-D-Ribose 1-phosphate | cytosol | 2.4.2.1 | deoD | -
PUNP2: Purine-nucleoside phosphorylase (Deoxyadenosine) | Deoxyadenosine + Phosphate <-> 2-Deoxy-D-ribose 1-phosphate + Adenine | cytosol | 2.4.2.1 | deoD | -
DURIPP: Deoxyuridine phosphorylase | Deoxyuridine + Phosphate <-> 2-Deoxy-D-ribose 1-phosphate + Uracil | cytosol | 2.4.2.3, 2.4.2.1, 2.4.2.4, 2.4.2.2 | deoA or deoD | -
TMDPP: Thymidine phosphorylase | Phosphate + Thymidine <-> 2-Deoxy-D-ribose 1-phosphate + Thymine | cytosol | 2.4.2.4, 2.4.2.2 | deoA | -
PUNP6: Purine-nucleoside phosphorylase (Deoxyinosine) | Deoxyinosine + Phosphate <-> 2-Deoxy-D-ribose 1-phosphate + Hypoxanthine | cytosol | 2.4.2.1, 2.4.2.4 | deoD or xapA | -
PUNP4: Purine-nucleoside phosphorylase (Deoxyguanosine) | Deoxyguanosine + Phosphate <-> 2-Deoxy-D-ribose 1-phosphate + Guanine | cytosol | 2.4.2.1, 2.4.2.4 | xapA or deoD | -
GUAPRT: Guanine phosphoribosyltransferase | Guanine + 5-Phospho-alpha-D-ribose 1-diphosphate -> GMP + Diphosphate | cytosol | 2.4.2.8, 2.4.2.7, 2.4.2.22 | hpt or gpt | -
GK1: Guanylate kinase (GMP:ATP) | ATP + GMP <-> ADP + GDP | cytosol | 2.7.4.8 | gmk | -
HXPRT: Hypoxanthine phosphoribosyltransferase (Hypoxanthine) | Hypoxanthine + 5-Phospho-alpha-D-ribose 1-diphosphate -> IMP + Diphosphate | cytosol | 2.4.2.8 | gpt or hpt | -
NTD11: 5'-nucleotidase (IMP) | H2O + IMP -> Inosine + Phosphate | cytosol | 3.1.3.5, 3.1.3.99 | umpG or yrfG | -
PUNP5: Purine-nucleoside phosphorylase (Inosine) | Inosine + Phosphate <-> Hypoxanthine + Alpha-D-Ribose 1-phosphate | cytosol | 2.4.2.15, 2.4.2.1 | xapA or deoD | -
HXAND: Hypoxanthine dehydrogenase | H2O + Hypoxanthine + Nicotinamide adenine dinucleotide -> H+ + Nicotinamide adenine dinucleotide - reduced + Xanthine | cytosol | 1.17.1.4 | xdhA and xdhB and xdhC | -
XAND: Xanthine dehydrogenase | H2O + Nicotinamide adenine dinucleotide + Xanthine -> H+ + Nicotinamide adenine dinucleotide - reduced + Urate | cytosol | 1.17.1.4 | xdhA and xdhB and xdhC | -
INSK: Insosine kinase | ATP + Inosine -> ADP + H+ + IMP | cytosol | 2.7.1.73 | gsk | -
INSH: Inosine hydrolase | H2O + Inosine -> Hypoxanthine + D-Ribose | cytosol | 3.2.2.8, 3.2.2.2, 3.2.2.1 | rihC | -
UPPRT: Uracil phosphoribosyltransferase | 5-Phospho-alpha-D-ribose 1-diphosphate + Uracil -> Diphosphate + UMP | cytosol | 2.4.2.9 | upp | -
NTD2: 5'-nucleotidase (UMP) | H2O + UMP -> Phosphate + Uridine | cytosol | 3.1.3.5 | umpG or yjjG or umpH | -
URIK1: Uridine kinase  ATPUridine | ATP + Uridine -> ADP + H+ + UMP | cytosol | 2.7.1.48, 2.7.1.213 | udk | -
UMPK: UMP kinase | ATP + UMP <-> ADP + UDP | cytosol | 2.7.4.4, 2.7.4.22, 2.7.4.14 | cmk or pyrH | -
URIK2: Uridine kinase (GTP:Uridine) | GTP + Uridine -> GDP + H+ + UMP | cytosol | 2.7.1.48 | udk | -
DURADx: Dihydrouracil dehydrogenase (NAD) | 5,6-dihydrouracil + Nicotinamide adenine dinucleotide <-> H+ + Nicotinamide adenine dinucleotide - reduced + Uracil | cytosol | 1.3.1.1 | preA and preT | -
PYROX: Pyrimidine oxygenase | H+ + Nicotinamide adenine dinucleotide - reduced + O2 + Uracil -> Nicotinamide adenine dinucleotide + Ureidoacrylate peracid | cytosol | - | rutF and rutA | -
URACPAH: Peroxyureidoacrylate hydrolase | H2O + Ureidoacrylate peracid -> Carbamate + H+ + Peroxyaminoacrylate | cytosol | 3.5.1.110 | rutB | -
CBMD: Carbamate deaminase | Carbamate + 2 H+ -> CO2 + Ammonium | cytosol | 4.2.1.104, 3.5.1.110 | none (spontaneous) | -
POAACR: Peroxyaminoacrylate reductase | Nicotinamide adenine dinucleotide - reduced + Peroxyaminoacrylate -> 3-Aminoacrylate + H2O + Nicotinamide adenine dinucleotide | cytosol | - | rutC | -
3AMACHYD: 3-aminoacrylate hydrolase | 3-Aminoacrylate + H2O + H+ -> Malonate semialdehyde + Ammonium | cytosol | 3.5.1.- | rutD | -
MSAR: Malonic semialdehyde reductase | H+ + Malonate semialdehyde + Nicotinamide adenine dinucleotide phosphate - reduced -> 3-Hydroxypropanoate + Nicotinamide adenine dinucleotide phosphate | cytosol | 1.1.1.298, 1.1.1.- | rutE or ydfG | -
ADPT: Adenine phosphoribosyltransferase | Adenine + 5-Phospho-alpha-D-ribose 1-diphosphate -> AMP + Diphosphate | cytosol | 2.4.2.8, 2.4.2.7 | apt | -
ADD: Adenine deaminase | Adenine + H2O + H+ -> Hypoxanthine + Ammonium | cytosol | 3.5.4.2 | adeD | -
XTSNH: Xanthosine hydrolase | H2O + Xanthosine -> D-Ribose + Xanthine | cytosol | 3.2.2.1 | rihC | -
GSNK: Guanosine kinase | ATP + Guanosine -> ADP + GMP + H+ | cytosol | 2.7.1.73 | gsk | -
NDP7: Nucleoside diphosphatase  UDP | H2O + UDP -> H+ + Phosphate + UMP | cytosol | 3.6.1.6, 3.6.1.5, 3.1.3.2, 3.6.1.9 | yibQ | -
NTPP2: Nucleoside triphosphate pyrophosphorylase (gtp) | GTP + H2O -> GMP + H+ + Diphosphate | cytosol | 3.6.1.8, 3.6.1.-, 3.6.1.9 | mutT or mazG | -
NTPTP2: Nucleoside triphosphate tripolyhydrolase | GTP + H2O -> Guanosine + Inorganic triphosphate | cytosol | - | dgt | -
RNDR1: Ribonucleoside-diphosphate reductase (ADP) | ADP + Reduced thioredoxin -> DADP + H2O + Oxidized thioredoxin | cytosol | 1.17.4.1 | (trxC and nrdA and nrdB) or (trxA and nrdA and nrdB) | -
NDPK8: Nucleoside-diphosphate kinase (ATP:dADP) | ATP + DADP <-> ADP + DATP | cytosol | 2.7.4.6 | adk or ndk | -
DATPHs: DATP amine hydrolysis (spontaneous) | DATP + H2O + H+ -> DITP(4-) + Ammonium | cytosol | - | none (spontaneous) | -
NTPP10: Nucleoside triphosphate pyrophosphorylase (ditp) | DITP(4-) + H2O -> DIMP C10H12N4O7P + H+ + Diphosphate | cytosol | 3.6.1.66, 3.6.1.- | rdgB | -
NTD12: 5'-nucleotidase (dIMP) | DIMP C10H12N4O7P + H2O -> Deoxyinosine + Phosphate | cytosol | - | umpG or yfbR or yrfG or yfdR | -
NTP11: Nucleoside-triphosphatase (dITP) | DITP(4-) + H2O -> DIDP; 2'-deoxyinosine-5'-diphosphate(3-) + H+ + Phosphate | cytosol | - | yjjX | -
NTPP5: Nucleoside triphosphate pyrophosphorylase (datp) | DATP + H2O -> DAMP + H+ + Diphosphate | cytosol | 3.6.1.19, 3.6.1.9 | nudB or mazG | -
NTD6: 5'-nucleotidase (dAMP) | DAMP + H2O -> Deoxyadenosine + Phosphate | cytosol | 3.1.3.5, 3.1.3.89 | umpG or yfbR or yfdR | -
DADA: Deoxyadenosine deaminase | Deoxyadenosine + H2O + H+ -> Deoxyinosine + Ammonium | cytosol | 3.5.4.4 | add | -
DADK: Deoxyadenylate kinase | ATP + DAMP <-> ADP + DADP | cytosol | 2.7.4.11, 2.7.4.13, 2.7.4.3 | adk | -
RNDR4: Ribonucleoside-diphosphate reductase (UDP) | Reduced thioredoxin + UDP -> DUDP + H2O + Oxidized thioredoxin | cytosol | 1.17.4.1 | (trxA and nrdA and nrdB) or (nrdA and nrdB and trxC) | -
NDPK6: Nucleoside-diphosphate kinase (ATP:dUDP) | ATP + DUDP <-> ADP + DUTP | cytosol | 2.7.4.6 | adk or ndk | -
DUTPDP: DUTP diphosphatase | DUTP + H2O -> DUMP + H+ + Diphosphate | cytosol | 3.6.1.-, 3.6.1.23, 3.6.1.9 | dut or nudI | -
TMDS: Thymidylate synthase | DUMP + 5,10-Methylenetetrahydrofolate -> 7,8-Dihydrofolate + DTMP | cytosol | 2.1.1.45 | thyA | -
NTD5: 5'-nucleotidase (dTMP) | DTMP + H2O -> Phosphate + Thymidine | cytosol | 3.1.3.35, 3.1.3.89, 3.1.3.5 | umpG or yjjG or yfbR or yfdR | -
TMDK1: Thymidine kinase (ATP:thymidine) | ATP + Thymidine -> ADP + DTMP + H+ | cytosol | 2.7.1.145, 2.7.1.21 | tdk | -
DTMPK: DTMP kinase | ATP + DTMP <-> ADP + DTDP | cytosol | 2.7.4.13, 2.7.4.12, 2.7.4.9 | tmk | -
NDPK4: Nucleoside-diphosphate kinase (ATP:dTDP) | ATP + DTDP <-> ADP + DTTP | cytosol | 2.7.4.6 | adk or ndk | -
NTPP7: Nucleoside triphosphate pyrophosphorylase (dttp) | DTTP + H2O -> DTMP + H+ + Diphosphate | cytosol | 3.6.1.19, 3.6.1.9 | mazG or nudI or yhdE | -
PYK6: RE2954 | DTDP + H+ + Phosphoenolpyruvate -> DTTP + Pyruvate | cytosol | - | pykA | -
NTD1: 5'-nucleotidase (dUMP) | DUMP + H2O -> Deoxyuridine + Phosphate | cytosol | 3.1.3.5, 3.1.3.89 | umpG or yjjG or yfbR or yfdR | -
DURIK1: Deoxyuridine kinase (ATP:Deoxyuridine) | ATP + Deoxyuridine -> ADP + DUMP + H+ | cytosol | 2.7.1.145, 2.7.1.21 | tdk | -
NTD4: 5'-nucleotidase (CMP) | CMP + H2O -> Cytidine + Phosphate | cytosol | 3.1.3.5, 3.1.3.91 | umpG or umpH | -
CYTDK2: Cytidine kinase (GTP) | Cytidine + GTP -> CMP + GDP + H+ | cytosol | 2.7.1.48, 2.7.1.213 | udk | -
CYTDK1: ATP:cytidine 5'-phosphotransferase | ATP + Cytidine -> ADP + CMP + H+ | cytosol | 2.7.1.48, 2.7.1.213 | udk | -
CYTD: Cytidine deaminase | Cytidine + H2O + H+ -> Ammonium + Uridine | cytosol | 3.5.4.5 | cdd | -
CMPN: CMP nucleosidase | CMP + H2O -> Cytosine + Alpha-D-Ribose 5-phosphate | cytosol | 3.2.2.10 | - | -
CSND: Cytosine deaminase | Cytosine + H2O + H+ -> Ammonium + Uracil | cytosol | 3.5.4.1 | codA | -
NTD7: 5'-nucleotidase (AMP) | AMP + H2O -> Adenosine + Phosphate | cytosol | 3.1.3.5 | umpG or yfdR or yrfG or umpH | -
ADA: Adenosine deaminase | Adenosine + H2O + H+ -> Inosine + Ammonium | cytosol | 3.5.4.4 | add | -
ADNK1: Adenosine kinase | Adenosine + ATP -> ADP + AMP + H+ | cytosol | 2.7.1.74, 2.7.1.20 | adk | -
ADK1: Adenylate kinase | AMP + ATP <-> 2 ADP | cytosol | 2.7.4.3 | adk | -
NDPK2: Nucleoside-diphosphate kinase (ATP:UDP) | ATP + UDP <-> ADP + UTP | cytosol | 2.7.4.6 | adk or ndk | -
NTPP8: Nucleoside triphosphate pyrophosphorylase (utp) | H2O + UTP -> H+ + Diphosphate + UMP | cytosol | 3.6.1.8, 3.6.1.9 | mazG or yhdE | -
RNTR4c2: Ribonucleoside-triphosphate reductase (UTP) (flavodoxin) | 2 Flavodoxin reduced + 2 H+ + UTP -> DUTP + 2 Flavodoxin semi oxidized + H2O | cytosol | - | (fpr and fldA and nrdD and nrdG) or (fpr and fldB and nrdD and nrdG) or (fldA and nrdD) or (fldB and nrdD) | -
NDPK1: Nucleoside-diphosphate kinase (ATP:GDP) | ATP + GDP <-> ADP + GTP | cytosol | 2.7.4.6 | adk or ndk | -
ADPRDP: ADPribose diphosphatase | ADPribose + H2O -> AMP + 2 H+ + Alpha-D-Ribose 5-phosphate | cytosol | 3.6.1.13 | nudE or nudF | -
AMPN: AMP nucleosidase | AMP + H2O -> Adenine + Alpha-D-Ribose 5-phosphate | cytosol | 3.2.2.4 | amn | -
NTPP6: Nucleoside triphosphate pyrophosphorylase (atp) | ATP + H2O -> AMP + H+ + Diphosphate | cytosol | 3.6.1.8, 3.6.1.9 | mazG or ycaO | -
NNATr: Nicotinate-nucleotide adenylyltransferase | ATP + H+ + Nicotinate D-ribonucleotide <-> Deamino-NAD+ + Diphosphate | cytosol | 2.7.7.18, 2.7.7.1 | nadD | -
AP5AH: Ap5A hydrolase | P1,P5-Bis(5'-adenosyl) pentaphosphate + H2O -> ADP + ATP + 2 H+ | cytosol | 3.6.1.61 | apaH | -
ADNCYC: Adenylate cyclase | ATP -> CAMP + Diphosphate | cytosol | 4.6.1.1 | cyaA | -
PDE1: 3',5'-cyclic-nucleotide phosphodiesterase | CAMP + H2O -> AMP + H+ | cytosol | 3.1.4.53, 3.1.4.17 | dosP or cpdA | -
NTP3: Nucleoside-triphosphatase (GTP) | GTP + H2O -> GDP + H+ + Phosphate | cytosol | 3.6.1.5, 3.6.5.5, 3.6.1.15, 3.6.5.3, 3.6.5.1, 3.6.5.2, 3.6.5.6, 3.6.5.4 | rsgA or yjiA or hypB or argK or yeiR or selB or hflX | -
ADK3: Adentylate kinase (GTP) | AMP + GTP <-> ADP + GDP | cytosol | 2.7.4.10, 2.7.4.4 | adk | -
GP4GH: Gp4G hydrolase | P1,P4-Bis(5'-guanosyl) tetraphosphate + H2O -> 2 GDP + 2 H+ | cytosol | - | apaH | -
NTP3pp: Nucleoside-triphosphatase (GTP) (periplasm) | GTP + H2O -> GDP + H+ + Phosphate | periplasm | 3.6.1.5, 3.6.5.5, 3.6.1.15, 3.6.5.3, 3.6.5.1, 3.6.5.2, 3.6.5.6, 3.6.5.4 | appA | -
CYTK1: Cytidylate kinase (CMP) | ATP + CMP <-> ADP + CDP | cytosol | 2.7.4.25, 2.7.4.14 | cmk | -
CDPPH: CDP phosphohydrolase | CDP + H2O -> CMP + H+ + Phosphate | cytosol | 3.6.1.6, 3.6.1.5 | yibQ | -
RNDR3: Ribonucleoside-diphosphate reductase (CDP) | CDP + Reduced thioredoxin -> DCDP + H2O + Oxidized thioredoxin | cytosol | 1.17.4.1 | (trxA and nrdA and nrdB) or (trxC and nrdA and nrdB) | -
NDPK7: Nucleoside-diphosphate kinase (ATP:dCDP) | ATP + DCDP <-> ADP + DCTP | cytosol | 2.7.4.6 | adk or ndk | -
NTPP3: Nucleoside triphosphate pyrophosphorylase (dctp) | DCTP + H2O -> DCMP + H+ + Diphosphate | cytosol | 3.6.1.9, 3.6.1.12, 3.6.1.65 | nudI or mazG or nudG | -
CYTK2: Cytidylate kinase (dCMP) | ATP + DCMP <-> ADP + DCDP | cytosol | 2.7.4.13, 2.7.4.14, 2.7.4.25 | cmk | -
NTD3: 5'-nucleotidase (dCMP) | DCMP + H2O -> Deoxycytidine + Phosphate | cytosol | 3.1.3.5, 3.1.3.89 | umpG or yfbR or yfdR | -
DCYTD: Deoxycytidine deaminase | Deoxycytidine + H2O + H+ -> Deoxyuridine + Ammonium | cytosol | 3.5.4.5 | cdd | -
DCTPD: DCTP deaminase | DCTP + H2O + H+ -> DUTP + Ammonium | cytosol | 3.5.4.13 | dcd | -
NDPK3: Nucleoside-diphosphate kinase (ATP:CDP) | ATP + CDP <-> ADP + CTP | cytosol | 2.7.4.6 | ndk or adk | -
NTPP4: Nucleoside triphosphate pyrophosphorylase (ctp) | CTP + H2O -> CMP + H+ + Diphosphate | cytosol | 3.6.1.8, 3.6.1.9, 3.6.1.65 | nudG or mazG | -
NTP5: Nucleoside-triphosphatase (CTP) | CTP + H2O -> CDP + H+ + Phosphate | cytosol | 3.6.1.5, 3.6.1.15 | rsgA | -
RNDR3b: Ribonucleoside-diphosphate reductase (CDP) (glutaredoxin) | CDP + Glutaredoxin (reduced) -> DCDP + Glutaredoxin (oxidized) + H2O | cytosol | - | (grxA and nrdE and nrdF) or (nrdE and nrdF and grxC) or (nrdE and nrdF and grxB) or (nrdE and nrdF and grxD) | -
PYK4: Pyruvate kinase(4) | CDP + H+ + Phosphoenolpyruvate -> CTP + Pyruvate | cytosol | 2.7.1.40 | pykA | -
RNTR3c2: Ribonucleoside-triphosphate reductase (CTP) (flavodoxin) | CTP + 2 Flavodoxin reduced + 2 H+ -> DCTP + 2 Flavodoxin semi oxidized + H2O | cytosol | - | (fpr and fldA and nrdD and nrdG) or (fpr and fldB and nrdD and nrdG) or (fldB and nrdD) or (fldA and nrdD) | -
NTD8pp: 5'-nucleotidase (dGMP) | DGMP + H2O -> Deoxyguanosine + Phosphate | periplasm | 3.1.3.5, 3.1.3.89 | aphA or ushA | -
RNDR4b: Ribonucleoside-diphosphate reductase (UDP) (glutaredoxin) | Glutaredoxin (reduced) + UDP -> DUDP + Glutaredoxin (oxidized) + H2O | cytosol | - | (grxA and nrdE and nrdF) or (nrdE and nrdF and grxC) or (nrdE and nrdF and grxD) or (nrdE and nrdF and grxB) | -
RNDR1b: Ribonucleoside-diphosphate reductase (ADP) (glutaredoxin) | ADP + Glutaredoxin (reduced) -> DADP + Glutaredoxin (oxidized) + H2O | cytosol | - | (nrdE and nrdF and grxB) or (nrdE and nrdF and grxC) or (grxA and nrdE and nrdF) or (nrdE and nrdF and grxD) | -
RNDR2b: Ribonucleoside-diphosphate reductase (GDP) (glutaredoxin) | GDP + Glutaredoxin (reduced) -> DGDP + Glutaredoxin (oxidized) + H2O | cytosol | - | (grxA and nrdE and nrdF) or (nrdE and nrdF and grxB) or (nrdE and nrdF and grxD) or (nrdE and nrdF and grxC) | -
NDPK5: Nucleoside-diphosphate kinase (ATP:dGDP) | ATP + DGDP <-> ADP + DGTP | cytosol | 2.7.4.6 | adk or ndk | -
NTPP1: Nucleoside triphosphate pyrophosphorylase (dgtp) | DGTP + H2O -> DGMP + H+ + Diphosphate | cytosol | 3.6.1.-, 3.6.1.19, 3.6.1.9 | mutT or mazG | -
DGK1: Deoxyguanylate kinase (dGMP:ATP) | ATP + DGMP <-> ADP + DGDP | cytosol | 2.7.4.13, 2.7.4.12, 2.7.4.8 | gmk | -
NTD8: 5'-nucleotidase (dGMP) | DGMP + H2O -> Deoxyguanosine + Phosphate | cytosol | 3.1.3.5, 3.1.3.89 | umpG or yfbR or yrfG or yfdR | -
NTPTP1: Nucleoside triphosphate tripolyhydrolase | DGTP + H2O -> Deoxyguanosine + Inorganic triphosphate | cytosol | 3.1.5.1 | dgt | -
GUACYC: Guanylate cyclase | GTP -> 3',5'-Cyclic GMP + Diphosphate | cytosol | 4.6.1.2, 4.6.1.1 | - | -
PDE4: 3',5'-cyclic-nucleotide phosphodiesterase | 3',5'-Cyclic GMP + H2O -> GMP + H+ | cytosol | 3.1.4.35, 3.1.4.17 | dosP | -
23PDE2pp: 2',3'-cyclic-nucleotide phosphodiesterase (UMP) (periplasm) | 2',3'-Cyclic UMP + H2O -> 3 UMP + H+ | periplasm | 3.1.4.16 | cpdB | -
3NTD2pp: 3'-nucleotidase (UMP) (periplasm) | 3 UMP + H2O -> Phosphate + Uridine | periplasm | 3.1.3.6 | cpdB or phoA | -
23PDE4pp: 2',3'-cyclic-nucleotide phosphodiesterase (CMP) (periplasm) | 2',3'-Cyclic CMP + H2O -> 3 CMP + H+ | periplasm | 3.1.4.16 | cpdB | -
3NTD4pp: 3'-nucleotidase (CMP) (periplasm) | 3 CMP + H2O -> Cytidine + Phosphate | periplasm | 3.1.3.6 | cpdB or phoA or phoA | -
23PDE9pp: 2',3'-cyclic-nucleotide phosphodiesterase (GMP) (periplasm) | 2',3'-Cyclic GMP + H2O -> Guanosine 3 phosphate + H+ | periplasm | 3.1.4.16 | cpdB | -
3NTD9pp: 3'-nucleotidase (GMP) (periplasm) | Guanosine 3 phosphate + H2O -> Guanosine + Phosphate | periplasm | 3.1.3.6 | cpdB or phoA | -
ATPHs: ATP amine hydrolysis (spontaneous) | ATP + H2O + H+ -> ITP + Ammonium | cytosol | 3.5.4.17, 3.5.4.18 | none (spontaneous) | -
ADK4: Adentylate kinase (ITP) | AMP + ITP <-> ADP + IDP | cytosol | - | adk | -
NTPP9: Nucleoside triphosphate pyrophosphorylase (itp) | H2O + ITP -> H+ + IMP + Diphosphate | cytosol | 3.6.1.8, 3.6.1.-, 3.6.1.9 | rdgB | -
NTP10: Nucleoside-triphosphatase (ITP) | H2O + ITP -> H+ + IDP + Phosphate | cytosol | 3.6.1.5 | rsgA or yjjX | -
GTPHs: GTP amine hydrolysis (spontaneous) | GTP + H2O + H+ -> Ammonium + XTP | cytosol | - | none (spontaneous) | -
NTPP11: Nucleoside triphosphate pyrophosphorylase (xtp) | H2O + XTP -> H+ + Diphosphate + Xanthosine 5'-phosphate | cytosol | 3.6.1.66, 3.6.1.- | rdgB | -
NTP12: Nucleoside-triphosphatase (XTP) | H2O + XTP -> H+ + Phosphate + XDP | cytosol | 3.6.1 | yjjX | -
NTD10pp: 5'-nucleotidase (XMP) | H2O + Xanthosine 5'-phosphate -> Phosphate + Xanthosine | periplasm | 3.1.3.5 | aphA or ushA | -
NTD1pp: 5'-nucleotidase (dUMP) | DUMP + H2O -> Deoxyuridine + Phosphate | periplasm | 3.1.3.5, 3.1.3.89 | ushA or aphA | -
NTD2pp: 5'-nucleotidase (UMP) | H2O + UMP -> Phosphate + Uridine | periplasm | 3.1.3.5 | aphA or ushA or phoA | -
NTD3pp: 5'-nucleotidase (dCMP) | DCMP + H2O -> Deoxycytidine + Phosphate | periplasm | 3.1.3.5, 3.1.3.89 | ushA or aphA | -
NTD4pp: 5'-nucleotidase (CMP) | CMP + H2O -> Cytidine + Phosphate | periplasm | 3.1.3.5, 3.1.3.91 | ushA or aphA or phoA | -
NTD5pp: 5'-nucleotidase (dTMP) | DTMP + H2O -> Phosphate + Thymidine | periplasm | 3.1.3.35, 3.1.3.89, 3.1.3.5 | aphA or ushA | -
NTD6pp: 5'-nucleotidase (dAMP) | DAMP + H2O -> Deoxyadenosine + Phosphate | periplasm | 3.1.3.5, 3.1.3.89 | ushA or aphA | -
NTD7pp: 5'-nucleotidase (AMP) | AMP + H2O -> Adenosine + Phosphate | periplasm | 3.1.3.5 | ushA or aphA or phoA | -
NTD9pp: 5'-nucleotidase (GMP) | GMP + H2O -> Guanosine + Phosphate | periplasm | 3.1.3.5 | ushA or aphA or phoA | -
NTD12pp: 5'-nucleotidase (dIMP) (periplasm) | DIMP C10H12N4O7P + H2O -> Deoxyinosine + Phosphate | periplasm | - | ushA or aphA | -
23PDE7pp: 2',3'-cyclic-nucleotide phosphodiesterase (AMP) (periplasm) | 2',3'-Cyclic AMP + H2O -> 3 AMP + H+ | periplasm | 3.1.4.16 | cpdB | -
3NTD7pp: 3'-nucleotidase (AMP) (periplasm) | 3 AMP + H2O -> Adenosine + Phosphate | periplasm | 3.1.3.6 | cpdB or phoA | -
RNDR2: Ribonucleoside-diphosphate reductase (GDP) | GDP + Reduced thioredoxin -> DGDP + H2O + Oxidized thioredoxin | cytosol | 1.17.4.1 | (trxA and nrdA and nrdB) or (trxC and nrdA and nrdB) | -
NTD11pp: 5'-nucleotidase (IMP) | H2O + IMP -> Inosine + Phosphate | periplasm | 3.1.3.5, 3.1.3.99 | ushA or aphA | -
DGUNC: Diguanylate cyclase | 2 GTP -> Cyclic diguanosine monophosphate + 2 Diphosphate | cytosol | - | dgcM or dgcP or dgcZ or dgcT or dosC | -
LDGUNPD: Linear diguanylate phosphodiesterase | 5-Phosphoguanylyl(3->5)guanosine + H2O -> 2 GMP + H+ | cytosol | - | pdeR | -
RNTR1c2: Ribonucleoside-triphosphate reductase (ATP) (flavodoxin) | ATP + 2 Flavodoxin reduced + 2 H+ -> DATP + 2 Flavodoxin semi oxidized + H2O | cytosol | - | (fpr and fldA and nrdD and nrdG) or (fpr and fldB and nrdD and nrdG) or (fldA and nrdD) or (fldB and nrdD) | -
RNTR2c2: Ribonucleoside-triphosphate reductase (GTP) (flavodoxin) | 2 Flavodoxin reduced + GTP + 2 H+ -> DGTP + 2 Flavodoxin semi oxidized + H2O | cytosol | - | (fpr and fldB and nrdD and nrdG) or (fldB and nrdD) or (fpr and fldA and nrdD and nrdG) or (fldA and nrdD) | -
AP4AS: Ap4A synthetase | 2 ATP + H+ -> P1,P4-Bis(5'-adenosyl) tetraphosphate + Diphosphate | cytosol | 2.7.7 | lysU | -
AP4AH: Ap4A hydrolase | P1,P4-Bis(5'-adenosyl) tetraphosphate + H2O -> 2 ADP + 2 H+ | cytosol | 3.6.1.41 | apaH | -
PYK2: Pyruvate kinase(2) | H+ + Phosphoenolpyruvate + UDP -> Pyruvate + UTP | cytosol | 2.7.1.40 | pykA | -
PYK3: Pyruvate kinase(3) | GDP + H+ + Phosphoenolpyruvate -> GTP + Pyruvate | cytosol | 2.7.1.40 | pykA | -

Genes: udk, gpt, hpt, adk, ndk, udp, deoA, deoD, nudJ, yibQ, mutT, mazG, dgt, xapA, trxC, nrdA, nrdB, trxA, thyA, tdk, gsk, umpG, yjjG, umpH, yfbR, yfdR, cmk, pyrH, upp, yrfG, apt, add, adeD, guaD, gmk, tmk, nudE, nudF, amn, nudI, nudG, ycaO, yhdE, cdd, dcd, codA, nadD, apaH, cyaA, rsgA, yjiA, hypB, argK, yeiR, selB, hflX, appA, aphA, ushA, grxA, nrdE, nrdF, grxC, grxB, grxD, cpdB, phoA, rdgB, rihC, nudB, xdhA, xdhB, xdhC, dut, dosP, cpdA, yjjX, preA, preT, dgcM, dgcP, dgcZ, dgcT, dosC, rutD, pdeR, fpr, fldA, nrdD, nrdG, fldB, rutE, ydfG, pykA, rutB, lysU, rutC, rutF, rutA